One subsystem of 446660.0 (lanl/friendlyNets), a genome-scale metabolic model of Adlercreutzia equolifaciens: 24 reactions and 11 genes.
The model file names no subsystems; reactions are grouped by the subsystem or pathway that their identifiers have in BiGG, VMH, KEGG or MetaCyc, so a group may be only a fragment of its pathway.

1. (3R)-3-Hydroxybutanoyl-[acyl-carrier-protein] hydro-lyase, EC 2.3.1.85, 2.3.1.86, 4.2.1.58
   (R)-3-Hydroxyoctanoyl-[acyl-carrier protein] ⇌ (2E)-Octenoyl-[acp] + H2O  (cytosol)
   Genes: WP_223900573.1

2. (3R)-3-Hydroxybutanoyl-[acyl-carrier-protein] hydro-lyase, EC 4.2.1.58
   (R)-3-Hydroxybutanoyl-[acyl-carrier protein] ⇌ But-2-enoyl-[acyl-carrier protein] + H2O  (cytosol)
   Genes: WP_223900573.1

3. (3R)-3-Hydroxypalmitoyl-[acyl-carrier-protein] hydro-lyase, EC 2.3.1.85, 2.3.1.86, 4.2.1.59
   HMA ⇌ (2E)-Tetradecenoyl-[acp] + H2O  (cytosol)
   Genes: WP_223900573.1

4. (3R)-3-Hydroxypalmitoyl-[acyl-carrier-protein]:NADP+ oxidoreductase, EC 1.1.1.100, 2.3.1.85, 2.3.1.86
   R-3-hydroxypalmitoyl-acyl-carrierprotein- + NADP ⇌ 3-oxohexadecanoyl-acp + NADPH  (cytosol)
   Genes: WP_022739301.1

5. (3R)-3-Hydroxydodecanoyl-[acyl-carrier-protein]:NADP+ oxidoreductase, EC 1.1.1.100, 2.3.1.85, 2.3.1.86
   D-3-Hydroxydodecanoyl-[acp] + NADP ⇌ NADPH + 3-oxododecanoyl-acp  (cytosol)
   Genes: WP_022739301.1

6. (3R)-3-Hydroxydecanoyl-[acyl-carrier-protein]:NADP+ oxidoreductase, EC 1.1.1.100, 2.3.1.85, 2.3.1.86
   (R)-3-Hydroxydecanoyl-[acyl-carrier protein] + NADP ⇌ 3-oxodecanoyl-acp + NADPH + H+  (cytosol)
   Genes: WP_022739301.1

7. (3R)-3-Hydroxyhexanoyl-[acyl-carrier-protein]:NADP+ oxidoreductase, EC 1.1.1.100, 2.3.1.85, 2.3.1.86
   D-3-Hydroxyhexanoyl-[acp] + NADP ⇌ NADPH + 3-Oxohexanoyl-[acp]  (cytosol)
   Genes: WP_022739301.1

8. (3R)-3-Hydroxybutanoyl-[acyl-carrier-protein] hydro-lyase, EC 2.3.1.85, 2.3.1.86, 4.2.1.58
   D-3-Hydroxyhexanoyl-[acp] ⇌ (2E)-Hexenoyl-[acp] + H2O  (cytosol)
   Genes: WP_223900573.1

9. (3R)-3-Hydroxybutanoyl-[acyl-carrier protein]:NADP+ oxidoreductase, EC 1.1.1.100, 2.3.1.85, 2.3.1.86
   NADP + (R)-3-Hydroxybutanoyl-[acyl-carrier protein] ⇌ NADPH + Acetoacetyl-ACP  (cytosol)
   Genes: WP_022739301.1

10. Palmitate:CoA ligase (AMP-forming), EC 6.2.1.3
   ATP + CoA + Palmitate → Palmitoyl-CoA + PPi + AMP + H+  (cytosol)
   Genes: WP_270357659.1 or WP_270357658.1 or WP_270357624.1 or WP_270356624.1

11. (3R)-3-Hydroxytetradecanoyl-[acyl-carrier-protein]:NADP+ oxidoreductase, EC 1.1.1.100, 2.3.1.85, 2.3.1.86
   NADP + HMA ⇌ NADPH + 3-oxotetradecanoyl-acp  (cytosol)
   Genes: WP_022739301.1

12. (3R)-3-Hydroxybutanoyl-[acyl-carrier-protein] hydro-lyase, EC 2.3.1.85, 2.3.1.86, 4.2.1.58
   D-3-Hydroxydodecanoyl-[acp] ⇌ (2E)-Dodecenoyl-[acp] + H2O  (cytosol)
   Genes: WP_223900573.1

13. Acetyl-CoA:carbon-dioxide ligase (ADP-forming), EC 6.4.1.2
   ATP + Acetyl-CoA + H2CO3 → ADP + Phosphate + H+ + Malonyl-CoA  (cytosol)
   Genes: WP_270358199.1

14. Malonyl-CoA:[acyl-carrier-protein] S-malonyltransferase, EC 2.3.1.39, 2.3.1.85, 2.3.1.86
   H+ + Malonyl-CoA + ACP ⇌ CoA + Malonyl-acyl-carrierprotein-  (cytosol)
   Genes: WP_270358194.1 or WP_022740392.1

15. butyryl-[acyl-carrier protein]:malonyl-[acyl-carrier-protein] C-acyltransferase (decarboxylating), EC 2.3.1.179, 2.3.1.180, 2.3.1.41
   Butyryl-ACP + Malonyl-acyl-carrierprotein- → 3-Oxohexanoyl-[acp] + CO2 + ACP  (cytosol)
   Genes: WP_270358196.1

16. acetyl-CoA:[acyl-carrier-protein] S-acetyltransferase, EC 2.3.1.179, 2.3.1.180, 2.3.1.38
   Acetyl-CoA + ACP ⇌ CoA + Acetyl-ACP  (cytosol)
   Genes: WP_022740392.1

17. Acyl-[acyl-carrier-protein]:malonyl-[acyl-carrier-protein] C-acyltransferase (decarboxylating), EC 2.3.1.179, 2.3.1.180, 2.3.1.41
   Acetyl-ACP + Malonyl-acyl-carrierprotein- → CO2 + Acetoacetyl-ACP + ACP  (cytosol)
   Genes: WP_270358196.1

18. hexanoyl-[acyl-carrier protein]:malonyl-[acyl-carrier-protein] C-acyltransferase (decarboxylating), EC 2.3.1.179, 2.3.1.180, 2.3.1.41
   Hexanoyl-ACP + H+ + Malonyl-acyl-carrierprotein- → 3-oxooctanoyl-acp + CO2 + ACP  (cytosol)
   Genes: WP_270358196.1

19. (3R)-3-Hydroxyoctanoyl-[acyl-carrier-protein]:NADP+ oxidoreductase, EC 1.1.1.100, 2.3.1.85, 2.3.1.86
   NADP + (R)-3-Hydroxyoctanoyl-[acyl-carrier protein] ⇌ NADPH + H+ + 3-oxooctanoyl-acp  (cytosol)
   Genes: WP_022739301.1

20. FabH, EC 2.3.1.180
   Acetyl-CoA + Malonyl-acyl-carrierprotein- → Acetoacetyl-ACP + CoA + CO2  (cytosol)
   Genes: WP_270358191.1

21. Decanoyl-[acyl-carrier protein]:malonyl-[acyl-carrier-protein] C-acyltransferase (decarboxylating), EC 2.3.1.179, 2.3.1.180, 2.3.1.41
   Decanoyl-ACP + Malonyl-acyl-carrierprotein- → 3-oxododecanoyl-acp + CO2 + ACP  (cytosol)
   Genes: WP_270358196.1

22. dodecanoyl-[acyl-carrier-protein]:malonyl-[acyl-carrier-protein] C-acyltransferase (decarboxylating), EC 2.3.1.179, 2.3.1.180, 2.3.1.41
   Dodecanoyl-ACP + Malonyl-acyl-carrierprotein- → 3-oxotetradecanoyl-acp + CO2 + ACP  (cytosol)
   Genes: WP_270358196.1

23. Tetradecanoyl-[acyl-carrier protein]:malonyl-[acyl-carrier-protein] C-acyltransferase (decarboxylating), EC 2.3.1.179, 2.3.1.180, 2.3.1.41
   Myristoyl-ACP + Malonyl-acyl-carrierprotein- → CO2 + 3-oxohexadecanoyl-acp + ACP  (cytosol)
   Genes: WP_270358196.1

24. Octanoyl-[acyl-carrier protein]:malonyl-[acyl-carrier-protein] C-acyltransferase (decarboxylating), EC 2.3.1.179, 2.3.1.180, 2.3.1.41
   Octanoyl-ACP + Malonyl-acyl-carrierprotein- → CO2 + 3-oxodecanoyl-acp + ACP  (cytosol)
   Genes: WP_270358196.1

Subsystem: Fatty acid biosynthesis